Riboflavin metabolism in Tannerella forsythia 92A2
Subsystem of 203275.8 (emmamglass/PATHGENN), a genome-scale metabolic model of Tannerella forsythia 92A2. It holds 10 reactions and 11 genes.
The model file names no subsystems; reactions are grouped by the subsystem or pathway that their identifiers have in BiGG, VMH, KEGG or MetaCyc, so a group may be only a fragment of its pathway.
Gene identifiers with a prefix, such as tfo:BFO_1666, appear to be sequence matches in KEGG and can belong to other species.

1. 3,4-Dihydroxy-2-butanone 4-phosphate synthase (rxn32814_c), EC 4.1.99.12
   D-Ribulose5-phosphate -> Formate + H+ + 3-4-dihydroxy-2-butanone4-phosphate  (cytosol)
   Genes: tfo:BFO_1666

2. 5-amino-6-(D-ribitylamino)uracil butanedionetransferase (rxn32021_c), EC 2.5.1.78
   4--1-D-Ribitylamino-5-aminouracil + 3-4-dihydroxy-2-butanone4-phosphate -> 6-7-Dimethyl-8--1-D-ribityllumazine + 2 H2O + Phosphate + H+  (cytosol)
   Genes: tfo:BFO_0602

3. 6,7-Dimethyl-8-(1-D-ribityl)lumazine:6,7-dimethyl-8-(1-D-ribityl) (rxn32591_c), EC 2.5.1.9
   H+ + 2 6-7-Dimethyl-8--1-D-ribityllumazine -> Riboflavin + 4--1-D-Ribitylamino-5-aminouracil  (cytosol)
   Genes: tfo:BFO_0229

4. ATP:riboflavin 5'-phosphotransferase (rxn32424_c), EC 2.7.1.26
   ATP + Riboflavin <-> ADP + FMN  (cytosol)
   Genes: tfo:BFO_1629 or sbr:SY1_23010

5. ATP:FMN adenylyltransferase (rxn33129_c), EC 2.7.7.2
   ATP + FMN -> PPi + FAD  (cytosol)
   Genes: tfo:BFO_1629 or sbr:SY1_23010

6. Fmn Hydrolase (rxn38689_c), EC 3.1.3.-, 3.1.3.102, 3.1.3.2
   H2O + FMN -> Phosphate + H+ + Riboflavin  (cytosol)
   Genes: tfo:BFO_0781 or tbc:A0O31_01534 or tfo:BFO_3140 or erm:EYR00_04730

7. GTP 7,8-8,9-dihydrolase (diphosphate-forming) (rxn32287_c), EC 3.5.4.25
   3 H2O + GTP -> 2,5-Diamino-6-(5'-phosphoribosylamino)-4-pyrimidineone + PPi + Formate + 3 H+  (cytosol)
   Genes: tfo:BFO_1666

8. 2,5-Diamino-6-hydroxy-4-(5-phosphoribosylamino)-pyrimidine 2-aminohydrolase (rxn32932_c), EC 3.5.4.26
   H2O + H+ + 2,5-Diamino-6-(5'-phosphoribosylamino)-4-pyrimidineone -> 5-Amino-6--5-phosphoribosylaminouracil + NH3  (cytosol)
   Genes: tfo:BFO_1441

9. 5-Amino-6-(5-Phosphoribitylamino)Uracil:Nadp+ 1'-Oxidoreductase (rxn33143_c), EC 1.1.1.193
   NADP + 5-Amino-6--5-phosphoribitylaminouracil <-> NADPH + H+ + 5-Amino-6--5-phosphoribosylaminouracil  (cytosol)
   Genes: tfo:BFO_1441

10. 5-amino-6-(5-phosphoribitylamino)uracil phosphatase (rxn31834_c), EC 3.1.3.-, 3.1.3.104
   5-Amino-6--5-phosphoribitylaminouracil + H2O -> Phosphate + 4--1-D-Ribitylamino-5-aminouracil  (cytosol)
   Genes: tfo:BFO_0197 or tfo:BFO_3140 or erm:EYR00_04730

Genes: tfo:BFO_0602, tfo:BFO_1666, tfo:BFO_1629, sbr:SY1_23010, tfo:BFO_0197, tfo:BFO_3140, erm:EYR00_04730, tfo:BFO_0781, tbc:A0O31_01534, tfo:BFO_0229, tfo:BFO_1441